Metabolic pathways - Tupaia chinensis (Chinese tree shrew) (part 11 of 14)
KEGG pathway tup01100
Organism: Tupaia chinensis (Chinese tree shrew) (Eukaryotes > Animals > Mammals > Scandentia)
The steps and any description are KEGG's general ones. This genome's genes are matched to them by orthology.

[Further reactions]
- D-myo-Inositol 1,4,5-trisphosphate <=> 1D-myo-Inositol 1,4-bisphosphate. D-myo-Inositol 1,4,5-trisphosphate + H2O <=> 1D-myo-Inositol 1,4-bisphosphate + Orthophosphate (R03394, EC 3.1.3.56). Catalysed by inositol polyphosphate 5-phosphatase INPP5A: INPP5A; inositol polyphosphate 5-phosphatase INPP5J/K: INPP5J, INPP5K.
- 1D-myo-Inositol 1,4-bisphosphate <=> myo-Inositol 4-phosphate. 1D-myo-Inositol 1,4-bisphosphate + H2O <=> myo-Inositol 4-phosphate + Orthophosphate (R03393, EC 3.1.3.57). Catalysed by inositol polyphosphate 1-phosphatase: INPP1.
- myo-Inositol 4-phosphate <=> myo-Inositol. myo-Inositol 4-phosphate + H2O <=> myo-Inositol + Orthophosphate (R01186, EC 3.1.3.25). Catalysed by myo-inositol-1(or 4)-monophosphatase: IMPA1, IMPA2.
- D-myo-Inositol 1,4,5-trisphosphate <=> 1D-myo-Inositol 1,3,4,5-tetrakisphosphate. 1D-myo-Inositol 1,3,4,5-tetrakisphosphate + H2O <=> D-myo-Inositol 1,4,5-trisphosphate + Orthophosphate (R03434, EC 3.1.3.62). Catalysed by multiple inositol-polyphosphate phosphatase / 2,3-bisphosphoglycerate 3-phosphatase: MINPP1.
- 1D-myo-Inositol 1,3,4,5-tetrakisphosphate <=> 1D-myo-Inositol 1,3,4-trisphosphate. ATP + 1D-myo-Inositol 1,3,4-trisphosphate <=> ADP + 1D-myo-Inositol 1,3,4,5-tetrakisphosphate (R03428, EC 2.7.1.159). Catalysed by inositol-1,3,4-trisphosphate 5/6-kinase / inositol-tetrakisphosphate 1-kinase: ITPK1.
- D-myo-Inositol 1,4,5-trisphosphate <=> 1D-myo-Inositol 1,4,5,6-tetrakisphosphate. ATP + D-myo-Inositol 1,4,5-trisphosphate <=> ADP + 1D-myo-Inositol 1,4,5,6-tetrakisphosphate (R05800, EC 2.7.1.151). Catalysed by inositol-polyphosphate multikinase: IPMK.
- 1D-myo-Inositol 1,4,5,6-tetrakisphosphate <=> 1D-myo-Inositol 1,3,4,5,6-pentakisphosphate. ATP + 1D-myo-Inositol 1,4,5,6-tetrakisphosphate <=> ADP + 1D-myo-Inositol 1,3,4,5,6-pentakisphosphate (R05801, EC 2.7.1.151). Catalysed by inositol-polyphosphate multikinase: IPMK.
- Putrescine <=> 4-Aminobutyraldehyde. Putrescine + Oxygen + H2O <=> 4-Aminobutyraldehyde + Ammonia + Hydrogen peroxide (R01151, EC 1.4.3.22). Catalysed by diamine oxidase: AOC1.
- 4-Aminobutyraldehyde <=> 4-Aminobutanoate. 4-Aminobutyraldehyde + NADP+ + H2O <=> 4-Aminobutanoate + NADPH + H+ (R01986, EC 1.2.1.3). Catalysed by aldehyde dehydrogenase (NAD+): ALDH3A2, ALDH1B1, ALDH16A1, ALDH2; aldehyde dehydrogenase family 9 member A1: ALDH9A1; aldehyde dehydrogenase family 7 member A1: ALDH7A1.
- 4-Aminobutyraldehyde <=> 4-Aminobutanoate. 4-Aminobutyraldehyde + NAD+ + H2O <=> 4-Aminobutanoate + NADH + H+ (R02549, EC 1.2.1.3). Catalysed by aldehyde dehydrogenase (NAD+): ALDH3A2, ALDH1B1, ALDH16A1, ALDH2; aldehyde dehydrogenase family 9 member A1: ALDH9A1; aldehyde dehydrogenase family 7 member A1: ALDH7A1.
- N-Methylputrescine <=> 1-Methylpyrrolinium. N-Methylputrescine + Oxygen + H+ <=> 1-Methylpyrrolinium + Hydrogen peroxide + Ammonia (R04027, EC 1.4.3.21). Catalysed by primary-amine oxidase: AOC2, AOC3, 102491763.
- Putrescine <=> N-Acetylputrescine. Acetyl-CoA + Putrescine <=> CoA + N-Acetylputrescine (R01154, EC 2.3.1.57). Catalysed by diamine N-acetyltransferase: 102468312, 102468727, SAT1 (102500392).
- Spermidine <=> Spermine. S-Adenosylmethioninamine + Spermidine <=> 5'-Methylthioadenosine + Spermine (R02869, EC 2.5.1.22). Catalysed by spermine synthase: 102479200, SMS (102482622), 102492216.
- 5-Hydroxy-L-tryptophan <=> 5-Hydroxy-N-formylkynurenine. 5-Hydroxy-L-tryptophan + Oxygen <=> 5-Hydroxy-N-formylkynurenine (R02702, EC 1.13.11.52). Catalysed by indoleamine 2,3-dioxygenase: IDO2, IDO1.
- 5-Hydroxy-N-formylkynurenine <=> 5-Hydroxykynurenine. 5-Hydroxy-N-formylkynurenine + H2O <=> 5-Hydroxykynurenine + Formate (R04911, EC 3.5.1.9). Catalysed by arylformamidase: AFMID.
- L-Noradrenaline <=> 3,4-Dihydroxymandelaldehyde. L-Noradrenaline + H2O + Oxygen <=> 3,4-Dihydroxymandelaldehyde + Ammonia + Hydrogen peroxide (R02532, EC 1.4.3.4). Catalysed by monoamine oxidase: MAOB, MAOA.
- 3,4-Dihydroxymandelaldehyde <=> L-Adrenaline. L-Adrenaline + H2O + Oxygen <=> 3,4-Dihydroxymandelaldehyde + Methylamine + Hydrogen peroxide (R02919, EC 1.4.3.4). Catalysed by monoamine oxidase: MAOB, MAOA.
- L-Adrenaline <=> L-Metanephrine. S-Adenosyl-L-methionine + L-Adrenaline <=> S-Adenosyl-L-homocysteine + L-Metanephrine (R02920, EC 2.1.1.6). Catalysed by catechol O-methyltransferase: COMT, 102500221.
- L-Metanephrine <=> 3-Methoxy-4-hydroxyphenylglycolaldehyde. L-Metanephrine + H2O + Oxygen <=> 3-Methoxy-4-hydroxyphenylglycolaldehyde + Hydrogen peroxide + Methylamine (R04894, EC 1.4.3.4). Catalysed by monoamine oxidase: MAOB, MAOA.
- 3-Methoxy-4-hydroxyphenylglycolaldehyde <=> 3-Methoxy-4-hydroxymandelate. 3-Methoxy-4-hydroxyphenylglycolaldehyde + NAD+ + H2O <=> 3-Methoxy-4-hydroxymandelate + NADH + H+ (R04891, EC 1.2.1.5). Catalysed by aldehyde dehydrogenase (NAD(P)+): ALDH3B1, ALDH3B2, ALDH3A1.
- 3-Methoxy-4-hydroxyphenylglycolaldehyde <=> 3-Methoxy-4-hydroxymandelate. 3-Methoxy-4-hydroxyphenylglycolaldehyde + NADP+ + H2O <=> 3-Methoxy-4-hydroxymandelate + NADPH + H+ (R04892, EC 1.2.1.5). Catalysed by aldehyde dehydrogenase (NAD(P)+): ALDH3B1, ALDH3B2, ALDH3A1.
- 3,4-Dihydroxymandelaldehyde <=> 3,4-Dihydroxyphenylethyleneglycol. 3,4-Dihydroxyphenylethyleneglycol + NAD+ <=> 3,4-Dihydroxymandelaldehyde + NADH + H+ (R04880, EC 1.1.1.1). Catalysed by S-(hydroxymethyl)glutathione dehydrogenase / alcohol dehydrogenase: ADH5; alcohol dehydrogenase 1/7: 102484756, ADH7; alcohol dehydrogenase 6: ADH6; alcohol dehydrogenase 4: ADH4.
- 3,4-Dihydroxyphenylethyleneglycol <=> 3-Methoxy-4-hydroxyphenylethyleneglycol. S-Adenosyl-L-methionine + 3,4-Dihydroxyphenylethyleneglycol <=> S-Adenosyl-L-homocysteine + 3-Methoxy-4-hydroxyphenylethyleneglycol (R04881, EC 2.1.1.6). Catalysed by catechol O-methyltransferase: COMT, 102500221.
- 3,4-Dihydroxymandelaldehyde <=> 3,4-Dihydroxymandelate. 3,4-Dihydroxymandelaldehyde + NAD+ + H2O <=> 3,4-Dihydroxymandelate + NADH + H+ (R04882, EC 1.2.1.5). Catalysed by aldehyde dehydrogenase (NAD(P)+): ALDH3B1, ALDH3B2, ALDH3A1.
- 3,4-Dihydroxymandelate <=> 3-Methoxy-4-hydroxymandelate. S-Adenosyl-L-methionine + 3,4-Dihydroxymandelate <=> S-Adenosyl-L-homocysteine + 3-Methoxy-4-hydroxymandelate (R04887, EC 2.1.1.6). Catalysed by catechol O-methyltransferase: COMT, 102500221.
- 3,4-Dihydroxymandelaldehyde <=> 3,4-Dihydroxymandelate. 3,4-Dihydroxymandelaldehyde + NADP+ + H2O <=> 3,4-Dihydroxymandelate + NADPH + H+ (R04883, EC 1.2.1.5). Catalysed by aldehyde dehydrogenase (NAD(P)+): ALDH3B1, ALDH3B2, ALDH3A1.
- L-Noradrenaline <=> L-Normetanephrine. S-Adenosyl-L-methionine + L-Noradrenaline <=> S-Adenosyl-L-homocysteine + L-Normetanephrine (R02534, EC 2.1.1.6). Catalysed by catechol O-methyltransferase: COMT, 102500221.
- L-Normetanephrine <=> 3-Methoxy-4-hydroxyphenylglycolaldehyde. L-Normetanephrine + H2O + Oxygen <=> 3-Methoxy-4-hydroxyphenylglycolaldehyde + Ammonia + Hydrogen peroxide (R04893, EC 1.4.3.4). Catalysed by monoamine oxidase: MAOB, MAOA.
- L-Glutamate 5-semialdehyde <=> L-Glutamate. L-Glutamate 5-semialdehyde + NAD+ + H2O <=> L-Glutamate + NADH + H+ (R00245, EC 1.2.1.88). Catalysed by 1-pyrroline-5-carboxylate dehydrogenase: ALDH4A1.
- 3'-Phosphoadenylyl sulfate <=> Adenylyl sulfate. 3'-Phosphoadenylyl sulfate + H2O <=> Adenylyl sulfate + Orthophosphate (R00508, EC 3.1.3.7). Catalysed by 3'(2'), 5'-bisphosphate nucleotidase: BPNT1 (102467659); Golgi-resident PAP phosphatase: BPNT2 (102471602).
- D-Galactose <=> Galactitol. D-Galactose + NADH + H+ <=> Galactitol + NAD+ (R01093, EC 1.1.1.21). Catalysed by aldehyde reductase: 102468970, 102469817, AKR1B1, AKR1B10.
- D-Galactose <=> Galactitol. D-Galactose + NADPH + H+ <=> Galactitol + NADP+ (R01095, EC 1.1.1.21). Catalysed by aldehyde reductase: 102468970, 102469817, AKR1B1, AKR1B10.
- UDP-alpha-D-galactose <=> Lactose. UDP-alpha-D-galactose + D-Glucose <=> UDP + Lactose (R00503, EC 2.4.1.22). Catalysed by alpha-lactalbumin: LALBA (102483661); beta-1,4-galactosyltransferase 1: B4GALT1; beta-1,4-galactosyltransferase 2: B4GALT2.
- Lactose <=> alpha-D-Glucose + D-Galactose. Lactose + H2O <=> alpha-D-Glucose + D-Galactose (R01678, EC 3.2.1.108, 3.2.1.23). Catalysed by lactase-phlorizin hydrolase: LCT (102470311); beta-galactosidase: GLB1.
- Raffinose <=> Sucrose. Raffinose + H2O <=> D-Galactose + Sucrose (R01103, EC 3.2.1.22). Catalysed by alpha-galactosidase: GLA (102473011).
- Melibiose <=> D-Glucose. Melibiose + H2O <=> D-Galactose + D-Glucose (R01101, EC 3.2.1.22). Catalysed by alpha-galactosidase: GLA.
- D-Gal alpha 1->6D-Gal alpha 1->6D-Glucose <=> D-Galactose. D-Gal alpha 1->6D-Gal alpha 1->6D-Glucose + H2O <=> D-Galactose + Melibiose (R05549, EC 3.2.1.22). Catalysed by alpha-galactosidase: GLA.
- Raffinose <=> Stachyose. Stachyose + H2O <=> Raffinose + D-Galactose (R03634, EC 3.2.1.22). Catalysed by alpha-galactosidase: GLA.
- 1-Alkyl-2-acylglycerol <=> 1-Alkyl-2-acylglycerophosphoethanolamine. CDP-ethanolamine + 1-Alkyl-2-acylglycerol <=> CMP + 1-Alkyl-2-acylglycerophosphoethanolamine (R06364, EC 2.7.8.1). Catalysed by ethanolaminephosphotransferase: SELENOI; choline/ethanolamine phosphotransferase: CEPT1.
- sn-Glycerol 3-phosphate <=> Glycerone phosphate. sn-Glycerol 3-phosphate + NAD+ <=> Glycerone phosphate + NADH + H+ (R00842, EC 1.1.1.8). Catalysed by glycerol-3-phosphate dehydrogenase (NAD+): GPD1 (102482961), GPD1L (102497326).
- sn-Glycerol 3-phosphate <=> Glycerol. ATP + Glycerol <=> ADP + sn-Glycerol 3-phosphate (R00847, EC 2.7.1.30). Catalysed by glycerol kinase: GK (102469638), GK2 (102495447).
- sn-Glycerol 3-phosphate <=> Glycerone phosphate. sn-Glycerol 3-phosphate + FAD <=> Glycerone phosphate + FADH2 (R00848, EC 1.1.5.3). Catalysed by glycerol-3-phosphate dehydrogenase: GPD2 (102471148).
- Acylglycerone phosphate <=> O-Alkylglycerone phosphate. Acylglycerone phosphate + Long-chain alcohol <=> O-Alkylglycerone phosphate + Long-chain acid anion (R04311, EC 2.5.1.26). Catalysed by alkyldihydroxyacetonephosphate synthase: AGPS (102484610).
- 1-Alkyl-2-acetyl-sn-glycerol <=> 2-Acetyl-1-alkyl-sn-glycero-3-phosphocholine. CDP-choline + 1-Alkyl-2-acetyl-sn-glycerol <=> CMP + 2-Acetyl-1-alkyl-sn-glycero-3-phosphocholine (R04321, EC 2.7.8.2). Catalysed by diacylglycerol cholinephosphotransferase: CHPT1; choline/ethanolamine phosphotransferase: CEPT1.
- 2-Acetyl-1-alkyl-sn-glycero-3-phosphocholine <=> 1-Organyl-2-lyso-sn-glycero-3-phosphocholine. Acetyl-CoA + 1-Organyl-2-lyso-sn-glycero-3-phosphocholine <=> CoA + 2-Acetyl-1-alkyl-sn-glycero-3-phosphocholine (R03437, EC 2.3.1.67). Catalysed by lysophosphatidylcholine acyltransferase / lyso-PAF acetyltransferase: LPCAT1 (102469903), LPCAT2 (102483475), 102490658; lysophospholipid acyltransferase: LPCAT4 (102501722).
- 1-Organyl-2-lyso-sn-glycero-3-phosphocholine <=> 1-Radyl-2-acyl-sn-glycero-3-phosphocholine. Acyl-CoA + 1-Organyl-2-lyso-sn-glycero-3-phosphocholine <=> CoA + 1-Radyl-2-acyl-sn-glycero-3-phosphocholine (R03438, EC 2.3.1.23). Catalysed by lysophosphatidylcholine acyltransferase / lyso-PAF acetyltransferase: LPCAT1, LPCAT2, 102490658.
- 1-Organyl-2-lyso-sn-glycero-3-phosphocholine <=> 1-Radyl-2-acyl-sn-glycero-3-phosphocholine. 1-Radyl-2-acyl-sn-glycero-3-phosphocholine + H2O <=> 1-Organyl-2-lyso-sn-glycero-3-phosphocholine + Carboxylate (R07387, EC 3.1.1.4). Catalysed by secretory phospholipase A2: PLA2G3, PLA2G10, PLA2G12A, PLA2G12B, PLA2G2F, PLA2G5, PLA2G2C, PLA2G2D, PLA2G1B, PLA2G2A, PLA2G2E; phospholipase B1, membrane-associated: PLB1; cytosolic phospholipase A2: PLA2G4E, PLA2G4F, PLA2G4D, JMJD7, PLA2G4C, PLA2G4A; calcium-independent phospholipase A2: PLA2G6; HRAS-like suppressor 3: PLA2G16.
- 2-Acetyl-1-alkyl-sn-glycero-3-phosphocholine <=> 1-Organyl-2-lyso-sn-glycero-3-phosphocholine. 2-Acetyl-1-alkyl-sn-glycero-3-phosphocholine + H2O <=> 1-Organyl-2-lyso-sn-glycero-3-phosphocholine + Acetate (R04452, EC 3.1.1.47). Catalysed by platelet-activating factor acetylhydrolase: PAFAH2 (102474747), PLA2G7 (102475897); platelet-activating factor acetylhydrolase IB subunit alpha: PAFAH1B1 (102500858); platelet-activating factor acetylhydrolase IB subunit beta/gamma: PAFAH1B3 (102490530), PAFAH1B2 (102498749).
- 1,2-Diacyl-sn-glycerol <=> Phosphatidate. ATP + 1,2-Diacyl-sn-glycerol <=> ADP + Phosphatidate (R02240, EC 2.7.1.107). Catalysed by diacylglycerol kinase (ATP): DGKQ (102468672), DGKI (102472793), DGKG (102473594), DGKD (102473856), DGKB (102488271), DGKK (102495834), DGKZ (102497040), DGKA (102497667), DGKE (102498108), DGKH (102498793).
- N-Acetyl-D-glucosamine 6-phosphate <=> D-Glucosamine 6-phosphate. N-Acetyl-D-glucosamine 6-phosphate + H2O <=> D-Glucosamine 6-phosphate + Acetate (R02059, EC 3.5.1.25). Catalysed by N-acetylglucosamine-6-phosphate deacetylase: AMDHD2 (102496360).
- cis-4-Hydroxy-D-proline <=> 1-Pyrroline-4-hydroxy-2-carboxylate. cis-4-Hydroxy-D-proline + Oxygen <=> 1-Pyrroline-4-hydroxy-2-carboxylate + Hydrogen peroxide (R04221, EC 1.4.3.3). Catalysed by D-amino-acid oxidase: DAO.
- 3-(Methylthio)propanoate <=> 1,2-Dihydroxy-5-(methylthio)pent-1-en-3-one. 1,2-Dihydroxy-5-(methylthio)pent-1-en-3-one + Oxygen <=> 3-(Methylthio)propanoate + Formate + CO (R07363, EC 1.13.11.53). Catalysed by 1,2-dihydroxy-3-keto-5-methylthiopentene dioxygenase: ADI1.
- Ethylene oxide <=> Ethylene glycol. Ethylene oxide + H2O <=> Ethylene glycol (R05842, EC 3.3.2.10). Catalysed by soluble epoxide hydrolase / lipid-phosphate phosphatase: EPHX2 (102480725).
- Phytic acid <=> 1-Diphosinositol pentakisphosphate. ATP + Phytic acid <=> ADP + 1-Diphosinositol pentakisphosphate (R05799, EC 2.7.4.24). Catalysed by inositol-hexakisphosphate/diphosphoinositol-pentakisphosphate 1-kinase: PPIP5K1 (102468274), PPIP5K2 (102475948).
- 1-Diphosinositol pentakisphosphate <=> 1D-myo-Inositol 1,5-bis(diphosphate) 2,3,4,6-tetrakisphosphate. ATP + 1-Diphosinositol pentakisphosphate <=> ADP + 1D-myo-Inositol 1,5-bis(diphosphate) 2,3,4,6-tetrakisphosphate (R10548, EC 2.7.4.21). Catalysed by inositol-hexakisphosphate 5-kinase: IP6K3 (102475169), IP6K1 (102480302), IP6K2 (102500206).
- Phytic acid <=> 5-PP-InsP5. ATP + Phytic acid <=> ADP + 5-PP-InsP5 (R09087, EC 2.7.4.21). Catalysed by inositol-hexakisphosphate 5-kinase: IP6K3, IP6K1, IP6K2.
- 5-PP-InsP5 <=> 1D-myo-Inositol 1,5-bis(diphosphate) 2,3,4,6-tetrakisphosphate. ATP + 5-PP-InsP5 <=> ADP + 1D-myo-Inositol 1,5-bis(diphosphate) 2,3,4,6-tetrakisphosphate (R08964, EC 2.7.4.24). Catalysed by inositol-hexakisphosphate/diphosphoinositol-pentakisphosphate 1-kinase: PPIP5K1, PPIP5K2.
- Calcidiol <=> Secalciferol. Calcidiol + 2 Reduced adrenal ferredoxin + 2 H+ + Oxygen <=> Secalciferol + 2 Oxidized adrenal ferredoxin + H2O (R09516, EC 1.14.15.16). Catalysed by vitamin D3 24-hydroxylase: CYP24A1 (102471055).
- Calcitriol <=> Calcitetrol. Calcitriol + 2 Reduced adrenal ferredoxin + 2 H+ + Oxygen <=> Calcitetrol + 2 Oxidized adrenal ferredoxin + H2O (R09515, EC 1.14.15.16). Catalysed by vitamin D3 24-hydroxylase: CYP24A1.
- 1-Acylglycerol <=> 1-Acyl-sn-glycerol 3-phosphate. ATP + 1-Acylglycerol <=> ADP + 1-Acyl-sn-glycerol 3-phosphate (R02757, EC 2.7.1.94). Catalysed by acylglycerol kinase: AGK (102489992).
- 1-Acylglycerol <=> 1,2-Diacyl-sn-glycerol. Acyl-CoA + 1-Acylglycerol <=> CoA + 1,2-Diacyl-sn-glycerol (R03755, EC 2.3.1.22). Catalysed by 2-acylglycerol O-acyltransferase 3: MOGAT3; 2-acylglycerol O-acyltransferase 2: MOGAT2 (102493711); 2-acylglycerol O-acyltransferase 1: MOGAT1 (102491887).
- 1-Acylglycerol <=> 1,2-Diacyl-sn-glycerol. 2,3-Dehydroacyl-CoA + 1-Acylglycerol <=> CoA + 1,2-Diacyl-sn-glycerol (R03756, EC 2.3.1.22). Catalysed by 2-acylglycerol O-acyltransferase 3: MOGAT3; 2-acylglycerol O-acyltransferase 2: MOGAT2; 2-acylglycerol O-acyltransferase 1: MOGAT1.
- Lactosylceramide <=> Globotriaosylceramide. H2O + Globotriaosylceramide <=> D-Galactose + Lactosylceramide (R05961, EC 3.2.1.22). Catalysed by alpha-galactosidase: GLA.
- Globotriaosylceramide <=> Globoside. H2O + Globoside <=> N-Acetyl-D-galactosamine + Globotriaosylceramide (R05963, EC 3.2.1.52). Catalysed by hexosaminidase: HEXB, HEXA.
- Globoside <=> Galactosylgloboside. UDP-D-galactose + Globoside <=> UDP + Galactosylgloboside (R05964, EC 2.4.1.-). Catalysed by beta-1,3-galactosyltransferase 5: B3GALT5.
- Galactosylgloboside <=> Monosialylgalactosylgloboside. CMP-N-acetylneuraminate + Galactosylgloboside <=> CMP + Monosialylgalactosylgloboside (R05967, EC 2.4.3.2). Catalysed by beta-galactoside alpha-2,3-sialyltransferase (sialyltransferase 4A): ST3GAL1; beta-galactoside alpha-2,3-sialyltransferase (sialyltransferase 4B): ST3GAL2.
- Monosialylgalactosylgloboside <=> V3(NeuAc)2-Gb5Cer. Monosialylgalactosylgloboside + CMP-N-acetylneuraminate <=> V3(NeuAc)2-Gb5Cer + CMP (R13175, EC 2.4.3.8). Catalysed by alpha-N-acetylneuraminate alpha-2,8-sialyltransferase (sialyltransferase 8A): ST8SIA1.
- Globoside <=> IV4-alpha-Gal-Gb4Cer. UDP-D-galactose + Globoside <=> UDP + IV4-alpha-Gal-Gb4Cer (R11376, EC 2.4.1.228). Catalysed by lactosylceramide 4-alpha-galactosyltransferase: A4GALT.
- IV4-alpha-Gal-Gb4Cer <=> NORint. UDP-N-acetyl-D-galactosamine + IV4-alpha-Gal-Gb4Cer <=> UDP + NORint (R11379, EC 2.4.1.79). Catalysed by galactosylgalactosylglucosylceramide beta-D-acetylgalactosaminyltransferase: B3GALNT1.
- NORint <=> NOR2 antigen. UDP-D-galactose + NORint <=> UDP + NOR2 antigen (R11377, EC 2.4.1.228). Catalysed by lactosylceramide 4-alpha-galactosyltransferase: A4GALT.
- Lactosylceramide <=> iGb3-Cer. UDP-D-galactose + Lactosylceramide <=> UDP + iGb3-Cer (R11320, EC 2.4.1.87). Catalysed by alpha-1,3-galactosyltransferase 2: A3GALT2 (102483559).
- GM3 <=> GM2. UDP-N-acetyl-D-galactosamine + GM3 <=> UDP + GM2 (R05939, EC 2.4.1.92). Catalysed by (N-Acetylneuraminyl)-galactosylglucosylceramide N-acetylgalactosaminyltransferase: B4GALNT1 (102495908).
- GM2 <=> GM1. UDP-D-galactose + GM2 <=> UDP + GM1 (R05941, EC 2.4.1.62). Catalysed by ganglioside galactosyltransferase: B3GALT4 (102493328).
- GM1 <=> GD1a. CMP-N-acetylneuraminate + GM1 <=> CMP + GD1a (R05942, EC 2.4.3.2). Catalysed by beta-galactoside alpha-2,3-sialyltransferase (sialyltransferase 4A): ST3GAL1; beta-galactoside alpha-2,3-sialyltransferase (sialyltransferase 4B): ST3GAL2.
- GD1a <=> GT1a. CMP-N-acetylneuraminate + GD1a <=> CMP + GT1a (R05943, EC 2.4.3.-). Catalysed by alpha-N-acetyl-neuraminate alpha-2,8-sialyltransferase (sialyltransferase 8E): ST8SIA5.
- GM2 <=> GM1. GM1 + H2O <=> GM2 + D-Galactose (R06010, EC 3.2.1.23). Catalysed by beta-galactosidase: GLB1.
- GM3 <=> GM2. GM2 + H2O <=> GM3 + N-Acetyl-D-galactosamine (R06004, EC 3.2.1.52). Catalysed by hexosaminidase: HEXB, HEXA.
- GD3 <=> GD2. UDP-N-acetyl-D-galactosamine + GD3 <=> UDP + GD2 (R05946, EC 2.4.1.92). Catalysed by (N-Acetylneuraminyl)-galactosylglucosylceramide N-acetylgalactosaminyltransferase: B4GALNT1.
- GD2 <=> GD1b. UDP-D-galactose + GD2 <=> UDP + GD1b (R05948, EC 2.4.1.62). Catalysed by ganglioside galactosyltransferase: B3GALT4.
- GD1b <=> GT1b. CMP-N-acetylneuraminate + GD1b <=> CMP + GT1b (R05949, EC 2.4.3.2). Catalysed by beta-galactoside alpha-2,3-sialyltransferase (sialyltransferase 4A): ST3GAL1; beta-galactoside alpha-2,3-sialyltransferase (sialyltransferase 4B): ST3GAL2.
- GT1b <=> GQ1b. CMP-N-acetylneuraminate + GT1b <=> CMP + GQ1b (R05950, EC 2.4.99.-). Catalysed by alpha-N-acetyl-neuraminate alpha-2,8-sialyltransferase (sialyltransferase 8E): ST8SIA5.
- GT3 <=> GT2. UDP-N-acetyl-D-galactosamine + GT3 <=> UDP + GT2 (R05952, EC 2.4.1.92). Catalysed by (N-Acetylneuraminyl)-galactosylglucosylceramide N-acetylgalactosaminyltransferase: B4GALNT1.
- GT2 <=> GT1c. UDP-D-galactose + GT2 <=> UDP + GT1c (R05953, EC 2.4.1.62). Catalysed by ganglioside galactosyltransferase: B3GALT4.
- Choline phosphate <=> Choline. Choline phosphate + H2O <=> Choline + Orthophosphate (R06871, EC 3.1.3.75). Catalysed by phosphoethanolamine/phosphocholine phosphatase: PHOSPHO1 (102493382).
- Phosphatidylethanolamine <=> Phosphatidate. Phosphatidylethanolamine + H2O <=> Ethanolamine + Phosphatidate (R02051, EC 3.1.4.4). Catalysed by phospholipase D1/2: PLD1, PLD2; phospholipase D3/4: PLD3.
- Phosphatidylethanolamine <=> Phosphatidylserine. Phosphatidylethanolamine + L-Serine <=> Phosphatidylserine + Ethanolamine (R07376, EC 2.7.8.29). Catalysed by phosphatidylserine synthase 2: PTDSS2 (102474211).
- CDP-diacylglycerol <=> Phosphatidylglycerophosphate. CDP-diacylglycerol + sn-Glycerol 3-phosphate <=> CMP + Phosphatidylglycerophosphate (R01801, EC 2.7.8.5). Catalysed by CDP-diacylglycerol---glycerol-3-phosphate 3-phosphatidyltransferase: PGS1 (102502627).
- CDP-diacylglycerol + Phosphatidylglycerol <=> Cardiolipin. Phosphatidylglycerol + CDP-diacylglycerol <=> Cardiolipin + CMP (R02030, EC 2.7.8.41). Catalysed by cardiolipin synthase (CMP-forming): CRLS1 (102474494).
- D-Glucose 6-phosphate <=> D-Glucose. ATP + D-Glucose <=> ADP + D-Glucose 6-phosphate (R00299, EC 2.7.1.1, 2.7.1.2). Catalysed by hexokinase: HK3, HK1, HKDC1, HK2; glucokinase: GCK.
- D-Glucose 6-phosphate <=> D-Glucose. D-Glucose 6-phosphate + H2O <=> D-Glucose + Orthophosphate (R00303, EC 3.1.3.9). Catalysed by glucose-6-phosphatase: G6PC2, G6PC1, G6PC3.
- D-Glucose 6-phosphate <=> D-Fructose 6-phosphate (R00771, EC 5.3.1.9). Catalysed by glucose-6-phosphate isomerase: GPI.
- D-Glucose 6-phosphate <=> 1D-myo-Inositol 3-phosphate (R07324, EC 5.5.1.4). Catalysed by myo-inositol-1-phosphate synthase: ISYNA1 (102479264).
- D-Ornithine <=> 5-Amino-2-oxopentanoic acid. D-Ornithine + H2O + Oxygen <=> 5-Amino-2-oxopentanoic acid + Ammonia + Hydrogen peroxide (R02457, EC 1.4.3.3). Catalysed by D-amino-acid oxidase: DAO.
- Lactosylceramide <=> Glucosylceramide. Lactosylceramide + H2O <=> Glucosylceramide + D-Galactose (R03355, EC 3.2.1.23). Catalysed by beta-galactosidase: GLB1.
- Lactosylceramide <=> GA2. UDP-N-acetyl-D-galactosamine + Lactosylceramide <=> UDP + GA2 (R05938, EC 2.4.1.92). Catalysed by (N-Acetylneuraminyl)-galactosylglucosylceramide N-acetylgalactosaminyltransferase: B4GALNT1.
- GA2 <=> Asialo-GM1. UDP-D-galactose + GA2 <=> UDP + Asialo-GM1 (R05956, EC 2.4.1.62). Catalysed by ganglioside galactosyltransferase: B3GALT4.
- Asialo-GM1 <=> GM1b. CMP-N-acetylneuraminate + Asialo-GM1 <=> CMP + GM1b (R05957, EC 2.4.3.2). Catalysed by beta-galactoside alpha-2,3-sialyltransferase (sialyltransferase 4A): ST3GAL1; beta-galactoside alpha-2,3-sialyltransferase (sialyltransferase 4B): ST3GAL2.
- GM1b <=> GD1c. CMP-N-acetylneuraminate + GM1b <=> CMP + GD1c (R05958). Catalysed by alpha-N-acetyl-neuraminate alpha-2,8-sialyltransferase (sialyltransferase 8E): ST8SIA5.
- Lactosylceramide <=> Lactosylceramide sulfate. 3'-Phosphoadenylyl sulfate + Lactosylceramide <=> Adenosine 3',5'-bisphosphate + Lactosylceramide sulfate (R12960, EC 2.8.2.11). Catalysed by galactosylceramide sulfotransferase: GAL3ST1.
- Lactosylceramide sulfate <=> Gangliotriaosylceramide-II3 sulfate. UDP-N-acetyl-D-galactosamine + Lactosylceramide sulfate <=> UDP + Gangliotriaosylceramide-II3 sulfate (R12962, EC 2.4.1.92). Catalysed by (N-Acetylneuraminyl)-galactosylglucosylceramide N-acetylgalactosaminyltransferase: B4GALNT1.
- Lactosylceramide sulfate <=> Gangliotriaosylceramide-II3 sulfate. Gangliotriaosylceramide-II3 sulfate + H2O <=> Lactosylceramide sulfate + N-Acetyl-D-galactosamine (R12963, EC 3.2.1.52). Catalysed by hexosaminidase: HEXB, HEXA.
- Lactosylceramide <=> Lactosylceramide sulfate. Lactosylceramide sulfate + H2O <=> Lactosylceramide + Sulfate (R12961, EC 3.1.6.8). Catalysed by arylsulfatase A: ARSA.
- Glutathione <=> Cys-Gly. Glutathione + H2O <=> Cys-Gly + L-Glutamate (R00494, EC 3.4.19.13). Catalysed by gamma-glutamyltranspeptidase / glutathione hydrolase: GGT6 (102479706), GGT7 (102497336); gamma-glutamyltranspeptidase / glutathione hydrolase / leukotriene-C4 hydrolase: GGT5 (102484803), GGT1 (102485218).
- Cys-Gly <=> Glycine + L-Cysteine. Cys-Gly + H2O <=> L-Cysteine + Glycine (R00899, EC 3.4.11.1, 3.4.11.2). Catalysed by aminopeptidase N: ANPEP (102497415); cytosol aminopeptidase: LAP3 (102477514).
- Glutathione <=> (5-L-Glutamyl)-L-amino acid. Glutathione + L-Amino acid <=> Cys-Gly + (5-L-Glutamyl)-L-amino acid (R01262, EC 2.3.2.2). Catalysed by gamma-glutamyltranspeptidase / glutathione hydrolase: GGT6, GGT7; gamma-glutamyltranspeptidase / glutathione hydrolase / leukotriene-C4 hydrolase: GGT5, GGT1.
- (5-L-Glutamyl)-L-amino acid <=> 5-Oxoproline. (5-L-Glutamyl)-L-amino acid <=> 5-Oxoproline + L-Amino acid (R03749, EC 4.3.2.9). Catalysed by gamma-glutamylcyclotransferase: GGCT.
- Glutathione <=> R-S-Glutathione. RX + Glutathione <=> Halide + R-S-Glutathione (R03522, EC 2.5.1.18). Catalysed by glutathione S-transferase: MGST2 (102470932), 102477020, 102477705, 102478253, MGST1 (102478748), GSTM1 (102479291), MGST3 (102479635), 102480006, GSTM3 (102481112), 102481953, 102483550, GSTO2 (102483771), GSTO1 (102485880), 102486356, GSTA1 (102487582), 102487997, 102490230, 102490659, 102491074, 102497215, 106733134; prostaglandin-H2 D-isomerase / glutathione transferase: HPGDS (102485301); glutathione S-transferase kappa 1: GSTK1 (102501334); glutathione S-transferase P: 102468765, 102470193; glutathione transferase: LANCL1 (102479896).
- R-S-Glutathione <=> R-S-Cysteinylglycine. R-S-Glutathione + H2O <=> R-S-Cysteinylglycine + L-Glutamate (R03916, EC 2.3.2.2). Catalysed by gamma-glutamyltranspeptidase / glutathione hydrolase: GGT6, GGT7; gamma-glutamyltranspeptidase / glutathione hydrolase / leukotriene-C4 hydrolase: GGT5, GGT1.
- R-S-Cysteinylglycine <=> S-Substituted L-cysteine. R-S-Cysteinylglycine + H2O <=> S-Substituted L-cysteine + Glycine (R04951, EC 3.4.11.1, 3.4.11.2). Catalysed by aminopeptidase N: ANPEP; cytosol aminopeptidase: LAP3.
- S-Substituted L-cysteine <=> S-Substituted N-acetyl-L-cysteine. Acetyl-CoA + S-Substituted L-cysteine <=> CoA + S-Substituted N-acetyl-L-cysteine (R04950, EC 2.3.1.80). Catalysed by N-acetyltransferase 8: NAT8 (102482811).
- Glutathione disulfide <=> Glutathione. 2 Glutathione + NADP+ <=> Glutathione disulfide + NADPH + H+ (R00115, EC 1.8.1.7). Catalysed by glutathione reductase (NADPH): GSR (102471842).
- Glutathione <=> 5-Oxoproline + Cys-Gly. Glutathione <=> Cys-Gly + 5-Oxoproline (R11861, EC 4.3.2.7). Catalysed by glutathione-specific gamma-glutamylcyclotransferase: CHAC1 (102472770), CHAC2 (102490107).
- Glutathione disulfide <=> Glutathione. Hydrogen peroxide + 2 Glutathione <=> Glutathione disulfide + 2 H2O (R00274, EC 1.11.1.9). Catalysed by glutathione peroxidase: GPX3 (102468455), GPX6 (102473362), GPX2 (102478939), GPX1 (102487453), GPX7 (102491022), 102495268, GPX5 (102495951), GPX8 (102502070).
- Glutathione disulfide <=> Glutathione. Insulin + 2 Glutathione <=> Reduced insulin + Glutathione disulfide (R02824, EC 1.8.4.2). Catalysed by protein-disulfide reductase (glutathione): TXNDC12 (102497800).
- Glutathione disulfide <=> Glutathione. Lipid hydroperoxide + 2 Glutathione <=> Lipid + Glutathione disulfide + 2 H2O (R03167, EC 1.11.1.12). Catalysed by phospholipid-hydroperoxide glutathione peroxidase: GPX4 (102483947).
- Glutathione disulfide <=> Glutathione. Protein dithiol + Glutathione disulfide <=> Protein disulfide + 2 Glutathione (R03915, EC 1.8.4.2). Catalysed by protein-disulfide reductase (glutathione): TXNDC12.
- Glutathione disulfide <=> Glutathione. 2 Glutathione + ROOH <=> Glutathione disulfide + H2O + ROH (R12578, EC 1.11.1.27). Catalysed by peroxiredoxin 6: PRDX6.
- Lc4Cer <=> 3'-isoLM1. CMP-N-acetylneuraminate + Lc4Cer <=> CMP + 3'-isoLM1 (R06153, EC 2.4.3.6). Catalysed by N-acetyllactosaminide alpha-2,3-sialyltransferase (sialyltransferase 6): ST3GAL3 (102486753); beta-galactoside alpha-2,3-sialyltransferase (sialyltransferase 4C): ST3GAL4 (102472452).
- Lc4Cer <=> IV2Fuc-Lc4Cer. GDP-L-fucose + Lc4Cer <=> GDP + IV2Fuc-Lc4Cer (R06156, EC 2.4.1.69). Catalysed by galactoside 2-L-fucosyltransferase 1/2: 102471780, FUT1 (102474609).
- IV2Fuc-Lc4Cer <=> Type IB glycolipid. UDP-D-galactose + IV2Fuc-Lc4Cer <=> UDP + Type IB glycolipid (R06168, EC 2.4.1.37). Catalysed by histo-blood group ABO system transferase: 102470199, 102471037.
- Lc4Cer <=> (Gal)3 (Glc)1 (GlcNAc)1 (Cer)1. UDP-D-galactose + Lc4Cer <=> UDP + G00038 (R06169, EC 2.4.1.87). Catalysed by N-acetyllactosaminide 3-alpha-galactosyltransferase: GGTA1 (102502371).
- (Gal)3 (Glc)1 (GlcNAc)1 (Cer)1 <=> Type IB glycolipid. GDP-L-fucose + G00038 <=> GDP + Type IB glycolipid (R06170, EC 2.4.1.69). Catalysed by galactoside 2-L-fucosyltransferase 1/2: 102471780, FUT1.
- Paragloboside <=> nLc5Cer. UDP-N-acetyl-D-glucosamine + Paragloboside <=> UDP + nLc5Cer (R05975, EC 2.4.1.149). Catalysed by N-acetyllactosaminide beta-1,3-N-acetylglucosaminyltransferase: B3GNT2 (102471847); beta-1,3-N-acetylglucosaminyltransferase 3: B3GNT3 (102472378); beta-1,3-N-acetylglucosaminyltransferase 4: B3GNT4 (102485148).
- nLc5Cer <=> nLc6Cer. UDP-D-galactose + nLc5Cer <=> UDP + nLc6Cer (R06033, EC 2.4.1.-). Catalysed by beta-1,4-galactosyltransferase 1: B4GALT1; beta-1,4-galactosyltransferase 3: B4GALT3; beta-1,4-galactosyltransferase 4: B4GALT4.
- nLc6Cer <=> (Gal)3 (Glc)1 (GlcNAc)3 (Cer)1. UDP-N-acetyl-D-glucosamine + nLc6Cer <=> UDP + G00077 (R06189, EC 2.4.1.150). Catalysed by N-acetyllactosaminide beta-1,6-N-acetylglucosaminyltransferase: 102469358, GCNT2 (102485510).
